Methionine and cysteine metabolism in Bifidobacterium breve MCC 1605
Subsystem of AGORA2 Bifidobacterium breve MCC 1605, a genome-scale metabolic model of Bifidobacterium breve MCC 1605, version 2.01. It holds 18 reactions and 13 genes.

reaction | equation | compartment | EC | gene rule | PMID
5MTHCYST: Methyltransferase | 5 Methyltetrahydropteroyltri L glutamate + S-Adenosyl-L-homocysteine + H+ <=> S-Adenosyl-L-methionine + Tetrahydropteroyltri L glutamate | cytosol | 2.1.1.- | BBM1605_RS00080 | -
AHCYSNS_r: S-adenosylhomocysteine nucleosidase reversible | S-Adenosyl-L-homocysteine + H2O <=> Adenine + S-Ribosyl-L-homocysteine | cytosol | 3.2.2.9 | BBM1605_RS03565 and BBM1605_RS03565 | -
RHCCE: S-ribosylhomocysteine cleavage enzyme | S-Ribosyl-L-homocysteine => 4,5-dihydroxy-2,3-pentanedione + L-homocysteine | cytosol | 4.4.1.21 | BBM1605_RS06360 | -
AHSERL3: O-Acetyl-L-homoserine acetate-lyase | O-Acetyl-L-homoserine + Reduced thioredoxin + thiosulfate(2-) <=> Acetate + H+ + L-homocysteine + Sulfite + Oxidized thioredoxin | cytosol | 2.5.1.49 | BBM1605_RS09465 or BBM1605_RS10345 | -
CYSTS: Cystathionine Beta-Synthase | L-homocysteine + L-serine => L-cystathionine + H2O | cytosol | 4.2.1.22 | BBM1605_RS06375 | -
CYSTGL: Cystathionine G-Lyase | L-cystathionine + H2O => 2-Oxobutanoate + L-cysteine + Ammonium | cytosol | 4.4.1.1 | BBM1605_RS05855 | -
CYSDS: Cysteine Desulfhydrase | L-cysteine + H2O => Hydrogen sulfide + Ammonium + Pyruvate | cytosol | 4.4.1.1 | BBM1605_RS05855 or BBM1605_RS09520 | -
AHSERL2: O-acetylhomoserine (thiol)-lyase | O-Acetyl-L-homoserine + Hydrogen sulfide => Acetate + H+ + L-homocysteine | cytosol | 2.5.1.49 | BBM1605_RS10345 or BBM1605_RS09465 | -
MTHPTGHM: 5 methyltetrahydropteroyltriglutamate homocysteine S methyltransferase | 5 Methyltetrahydropteroyltri L glutamate + L-homocysteine => L-methionine + Tetrahydropteroyltri L glutamate | cytosol | 2.1.1.14 | BBM1605_RS00080 | -
METAT: Methionine Adenosyltransferase | ATP + H2O + L-methionine => S-Adenosyl-L-methionine + phosphate + Diphosphate | cytosol | 2.5.1.6 | BBM1605_RS07345 | -
METSOXR1r: L-methionine-S-oxide reductase, reversible | L-Methionine Sulfoxide + Reduced thioredoxin <=> H2O + L-methionine + Oxidized thioredoxin | cytosol | 1.8.4.13, 1.8.4.14 | BBM1605_RS02600 | -
SHSL2: O-succinylhomoserine lyase (H2S), irreversible | Hydrogen sulfide + O-Succinyl-L-homoserine => H+ + L-homocysteine + Succinate | cytosol | 4.2.99.9 | BBM1605_RS10345 or BBM1605_RS09465 | -
SHSL1r: O-succinylhomoserine lyase reversible | L-cysteine + O-Succinyl-L-homoserine <=> L-cystathionine + H+ + Succinate | cytosol | 4.2.99.9 | BBM1605_RS06370 | -
CYSTL: cystathionine b-lyase | L-cystathionine + H2O => L-homocysteine + Ammonium + Pyruvate | cytosol | 4.4.1.8 | BBM1605_RS09520 | -
METB1: O-Acetyl-L-homoserine succinate-lyase (adding cysteine) | O-Acetyl-L-homoserine + L-cysteine => Acetate + L-cystathionine + H+ | cytosol | 2.5.1.48 | BBM1605_RS06370 | -
HSST: homoserine O-succinyltransferase | L-homoserine + Succinyl-CoA => CoA + O-Succinyl-L-homoserine | cytosol | 2.3.1.46 | BBM1605_RS04800 | -
SHSL4: O-succinylhomoserine lyase (elimination) | H2O + O-Succinyl-L-homoserine => 2-Oxobutanoate + H+ + Ammonium + Succinate | cytosol | - | BBM1605_RS06370 | -
r0060: L-Serine Ammonia-Lyase Ec:4.3.1.17 | L-serine => Ammonium + Pyruvate | cytosol | 4.3.1.17 | BBM1605_RS01875 and BBM1605_RS01875 | -

Genes: BBM1605_RS00080, BBM1605_RS03565, BBM1605_RS10345, BBM1605_RS09465, BBM1605_RS05855, BBM1605_RS09520, BBM1605_RS06375, BBM1605_RS04800, BBM1605_RS07345, BBM1605_RS06370, BBM1605_RS02600, BBM1605_RS06360, BBM1605_RS01875